Cardiolipin Biosynthesis CL(10:0/21:0/a-21:0/25:0) (SMP0179078)

Organism: Homo sapiens
Category: Metabolite Pathway / Metabolic

Description
Cardiolipin (CL) is an important component of the inner mitochondrial membrane where it constitutes about 20% of the total lipid composition. It is essential for the optimal function of numerous enzymes that are involved in mitochondrial energy metabolism (Wikipedia). Cardiolipin biosynthesis occurs mainly in the mitochondria, but there also exists an alternative synthesis route for CDP-diacylglycerol that takes place in the endoplasmic reticulum. This second route may supplement this pathway. All membrane-localized enzymes are coloured dark green in the image. First, dihydroxyacetone phosphate (or glycerone phosphate) from glycolysis is used by the cytosolic enzyme glycerol-3-phosphate dehydrogenase [NAD(+)] to synthesize sn-glycerol 3-phosphate. Second, the mitochondrial outer membrane enzyme glycerol-3-phosphate acyltransferase esterifies an acyl-group to the sn-1 position of sn-glycerol 3-phosphate to form 1-acyl-sn-glycerol 3-phosphate (lysophosphatidic acid or LPA). Third, the enzyme 1-acyl-sn-glycerol-3-phosphate acyltransferase converts LPA into phosphatidic acid (PA or 1,2-diacyl-sn-glycerol 3-phosphate) by esterifying an acyl-group to the sn-2 position of the glycerol backbone. PA is then transferred to the inner mitochondrial membrane to continue cardiolipin synthesis. Fourth, magnesium-dependent phosphatidate cytidylyltransferase catalyzes the conversion of PA into CDP-diacylglycerol. Fifth, CDP-diacylglycerol--glycerol-3-phosphate 3-phosphatidyltransferase synthesizes phosphatidylglycerophosphate (PGP). Sixth, phosphatidylglycerophosphatase and protein-tyrosine phosphatase dephosphorylates PGP to form phosphatidylglycerol (PG). Last, cardiolipin synthase catalyzes the synthesis of cardiolipin by transferring a phosphatidyl group from a second CDP-diacylglycerol to PG. It requires a divalent metal cation cofactor.

Metabolites
Glycerol 3-phosphate; Liver; Protein

References
PMID 16678169, PMID 21173190, PMID 22409430, PMID 16460752, PMID 24549054, PMID 7772607, PMID 14702039, PMID 17974005